Glycerolipid metabolism in Latilactobacillus sakei
Subsystem of Latilactobacillus_sakei_ELA214391_testmultiplegenomes (TheMEMOLab/SalmonMicrobialGenomeAtlas_SMGA), a genome-scale metabolic model of Latilactobacillus sakei. It holds 3 reactions and 7 genes.
The model file names no subsystems; reactions are grouped by the subsystem or pathway that their identifiers have in BiGG, VMH, KEGG or MetaCyc, so a group may be only a fragment of its pathway.

reaction | equation | compartment | EC | gene rule | PMID
R_rxn00615: ATP glycerol 3 phosphotransferase | ATP + Glycerol => H+ + ADP + Glycerol 3-phosphate | cytosol | 2.7.1.30 | Latilactobacillus_sakei_ELA214391__testmultiplegenomes.RAST.CDS.717 | -
R_rxn00763: Glycerol NAD plus oxidoreductase | NAD+ + Glycerol <=> H+ + NADH + D-Glyceraldehyde | cytosol | 1.1.1.-, 1.1.1.1, 1.1.1.21 | Latilactobacillus_sakei_ELA214391__testmultiplegenomes.RAST.CDS.570 or Latilactobacillus_sakei_ELA214391__testmultiplegenomes.RAST.CDS.1818 or Latilactobacillus_sakei_ELA214391__testmultiplegenomes.RAST.CDS.293 or Latilactobacillus_sakei_ELA214391__testmultiplegenomes.RAST.CDS.985 or Latilactobacillus_sakei_ELA214391__testmultiplegenomes.RAST.CDS.409 | -
R_rxn02235: propane 1 3 diol NAD plus 1 oxidoreductase | NAD+ + 1,3-Propanediol <=> H+ + NADH + 3-Hydroxypropanal | cytosol | 1.1.1.202 | Latilactobacillus_sakei_ELA214391__testmultiplegenomes.RAST.CDS.138 | -